AGORA2 Actinobacillus pleuropneumoniae serovar 10 str D13039: Steroid metabolism
Organism: Actinobacillus pleuropneumoniae serovar 10 str D13039
4 reactions and 6 genes.

reaction | equation | compartment | EC | gene rule | PMID
ACCOACORAT: Acetyl-CoA:cortisol O-acetyltransferase | Acetyl-CoA + cortisol <-> CoA + Hydrocortisone acetate | cytosol | - | WP_005605423.1 | -
CE5166OR: 3alpha,7alpha,24-trihydroxy-5beta-cholestanoyl-CoA oxidoreductase (NAD) | 25(S)-trihydroxycoprostanoyl-CoA + NAD+ <-> 3a,7a-Dihydroxy-5b-24-oxocholestanoyl-CoA + H+ + NADH | cytosol | - | APPSER10_RS04595 | -
CHEAH: cholesterol ester acylhydrolase | H2O + cholesterol ester <-> R total 2 position + cholesterol + H+ | cytosol | - | WP_005608937.1 or APPSER10_RS08050 | -
DOCTNKI: 11-Deoxycorticosterone ketol-isomerase | 11-deoxycorticosterone <-> 20-Hydroxy-3-oxopregn-4-en-21-al | cytosol | - | APPSER10_RS08680 or WP_043995160.1 | -